One subsystem of Desulfovibrio_1 (cgj-tang/MAMBO_MCMC_run), a genome-scale metabolic model of Nitratidesulfovibrio vulgaris DP4: 25 reactions and 21 genes.
The model file names no subsystems; reactions are grouped by the subsystem or pathway that their identifiers have in BiGG, VMH, KEGG or MetaCyc, so a group may be only a fragment of its pathway.

- H2O + H+ + Creatinine <-> NH3 + N-Methylhydantoin in the cytosol_0. Creatinine iminohydrolase (EC 3.5.4.1, 3.5.4.21), encoded by fig|391774.8.peg.2072.
- NH3 + 2,5-Dioxopentanoate -> H2O + H+ + 1-Pyrroline-4-hydroxy-2-carboxylate in the cytosol_0. 1-Pyrroline-4-hydroxy-2-carboxylate aminohydrolase (decyclizing) (EC 3.5.4.22), encoded by fig|391774.8.peg.2070.
- H2O + NADP + gamma-glutamyl-gamma-butyraldehyde -> NADPH + 2 H+ + gamma-Glutamyl-GABA in the cytosol_0. gamma-glutamyl-gamma aminobutyric acid dehydrogenase (EC 1.2.1.-), encoded by fig|391774.8.peg.491.
- FAD + L-Proline <-> FADH2 + 1-Pyrroline-5-carboxylate in the cytosol_0. Proline dehydrogenase (EC 1.5.99.8), encoded by fig|391774.8.peg.228.
- NADP + L-Proline <-> NADPH + 2 H+ + 1-Pyrroline-5-carboxylate in the cytosol_0. L-Proline:NADP+ 5-oxidoreductase (EC 1.5.1.2), encoded by fig|391774.8.peg.1111.
- NAD + L-Proline <-> NADH + 2 H+ + 1-Pyrroline-5-carboxylate in the cytosol_0. L-Proline:NAD+ 5-oxidoreductase (EC 1.5.1.2), encoded by fig|391774.8.peg.1111.
- 2-Oxoglutarate + N-Acetylornithine <-> L-Glutamate + 2-Acetamido-5-oxopentanoate in the cytosol_0. N2-Acetyl-L-ornithine:2-oxoglutarate aminotransferase (EC 2.6.1.11), encoded by fig|391774.8.peg.1098.
- ATP + L-Glutamate <-> ADP + L-Glutamyl 5-phosphate in the cytosol_0. ATP:L-glutamate 5-phosphotransferase (EC 2.7.2.11), encoded by fig|391774.8.peg.2270.
- NADPH + H+ + L-Glutamyl 5-phosphate -> NADP + Phosphate + L-Glutamate5-semialdehyde in the cytosol_0. L glutamate 5 semialdehyde NADP 5 oxidoreductase phosphorylating (EC 1.2.1.41), encoded by fig|391774.8.peg.1413.
- L-Glutamate5-semialdehyde -> H2O + H+ + 1-Pyrroline-5-carboxylate in the cytosol_0. L-glutamate 5-semialdehyde dehydratase (spontaneous), encoded by unknown gene.
- H2O + NAD + L-Glutamate5-semialdehyde -> NADH + L-Glutamate + 2 H+ in the cytosol_0. L-Glutamate 5-semialdehyde:NAD+ oxidoreductase (EC 1.2.1.88, 1.5.1.12), encoded by fig|391774.8.peg.228.
- Acetyl-CoA + L-Glutamate -> CoA + H+ + N-Acetyl-L-glutamate in the cytosol_0. Acetyl-CoA:L-glutamate N-acetyltransferase (EC 2.3.1.1), encoded by fig|391774.8.peg.2380.
- L-Glutamate + N-Acetylornithine <-> Ornithine + N-Acetyl-L-glutamate in the cytosol_0. N2-Acetyl-L-ornithine:L-glutamate N-acetyltransferase (EC 2.3.1.35), encoded by fig|391774.8.peg.2380.
- Ornithine + H+ -> CO2 + Putrescine in the cytosol_0. L ornithine carboxy lyase putrescine forming (EC 4.1.1.17), encoded by (fig|391774.8.peg.96) or (fig|391774.8.peg.1644) or (fig|391774.8.peg.865).
- H2O + N-Acetylornithine <-> Acetate + Ornithine in the cytosol_0. N2-Acetyl-L-ornithine amidohydrolase (EC 3.5.1.14, 3.5.1.16), encoded by (fig|391774.8.peg.856) or (fig|391774.8.peg.1536).
- L-Arginine + GABA <-> Ornithine + 4-Guanidinobutanoate in the cytosol_0. L Arginine 4 aminobutanoate amidinotransferase (EC 2.1.4.1), encoded by fig|391774.8.peg.1633.
- Ornithine + Carbamoylphosphate -> Phosphate + H+ + Citrulline in the cytosol_0. Carbamoyl-phosphate:L-ornithine carbamoyltransferase (EC 2.1.3.3), encoded by fig|391774.8.peg.2111.
- ATP + N-Acetyl-L-glutamate <-> ADP + n-acetylglutamyl-phosphate in the cytosol_0. ATP:N-acetyl-L-glutamate 5-phosphotransferase (EC 2.7.2.8), encoded by (fig|391774.8.peg.1820) or (fig|391774.8.peg.1820).
- NADPH + H+ + n-acetylglutamyl-phosphate -> NADP + Phosphate + 2-Acetamido-5-oxopentanoate in the cytosol_0. N acetyl L glutamate 5 semialdehyde NADP 5 oxidoreductase phosphrylating (EC 1.2.1.38), encoded by fig|391774.8.peg.2679.
- L-Arginine + H+ -> CO2 + Agmatine in the cytosol_0. L arginine carboxy lyase agmatine forming (EC 4.1.1.19), encoded by fig|391774.8.peg.2754.
- H2O + Agmatine -> Urea + Putrescine in the cytosol_0. Agmatine amidinohydrolase (EC 3.5.3.11), encoded by fig|391774.8.peg.2748.
- Carbamoylphosphate + N-Acetylornithine -> Phosphate + H+ + N-Acetyl-L-citrulline in the cytosol_0. carbamoyl-phosphate:N2-acetyl-L-ornithine carbamoyltransferase (EC 2.1.3.9), encoded by fig|391774.8.peg.902.
- FAD + trans-4-Hydroxy-L-proline <-> FADH2 + 3-Hydroxy-L-1-pyrroline-5-carboxylate in the cytosol_0. trans 4 Hydroxy L proline acceptor oxidoreductase (EC 1.5.-.-), encoded by fig|391774.8.peg.228.
- H2O + NAD + 4-Aminobutanal -> NADH + 2 H+ + GABA in the cytosol_0. 4-aminobutanal:NAD+ 1-oxidoreductase (EC 1.2.1.-, 1.2.1.19, 1.2.1.3), encoded by fig|391774.8.peg.491.
- H2O + NAD + gamma-glutamyl-gamma-butyraldehyde -> NADH + 2 H+ + gamma-Glutamyl-GABA in the cytosol_0. rxn05126 (EC 1.2.1.-), encoded by fig|391774.8.peg.491.

Genes: fig|391774.8.peg.2270, fig|391774.8.peg.2380, fig|391774.8.peg.2072, fig|391774.8.peg.96, fig|391774.8.peg.1644, fig|391774.8.peg.865, fig|391774.8.peg.2070, fig|391774.8.peg.491, fig|391774.8.peg.228, fig|391774.8.peg.1098, fig|391774.8.peg.2754, fig|391774.8.peg.1820, fig|391774.8.peg.1111, fig|391774.8.peg.902, fig|391774.8.peg.856, fig|391774.8.peg.1536, fig|391774.8.peg.2748, fig|391774.8.peg.1633, fig|391774.8.peg.1413, fig|391774.8.peg.2679, fig|391774.8.peg.2111

Subsystem: Arginine and proline metabolism